EMBL GEMs Olsenella profusa F0195: Transport, Outer Membrane
Organism: Olsenella profusa F0195
6 reactions and 1 gene.
The model file names no subsystems; reactions are grouped by the subsystem or pathway that their identifiers have in BiGG, VMH, KEGG or MetaCyc, so a group may be only a fragment of its pathway.

reaction | equation | compartment | EC | gene rule | PMID
1,4-alpha-D-glucan transport via diffusion (extracellular to periplasm) irreversible | 1,4-alpha-D-glucan [extracellular space] -> 1,4-alpha-D-glucan [periplasm] | several | 2.4.1.161 | - | -
Ketogluconate transport via diffusion  extracellular to periplasm | 2-Dehydro-D-gluconate [extracellular space] <-> 2-Dehydro-D-gluconate [periplasm] | several | - | - | -
Butanol transport via diffusion (extracellular to periplasm) | Butanol [extracellular space] <-> Butanol [periplasm] | several | - | - | -
Co transport via diffusion (extracellular to periplasm) | Carbon monoxide [extracellular space] <-> Carbon monoxide [periplasm] | several | - | - | -
4-hydroxyphenylacetate transport via diffusion (extracellular to periplasm) | 4-Hydroxyphenylacetate [extracellular space] <-> 4-Hydroxyphenylacetate [periplasm] | several | - | WP_021726470.1 | -
Uridine transport via diffusion (extracellular to periplasm) | Uridine [extracellular space] <-> Uridine [periplasm] | several | - | - | -